SRR9220383.asm1 (Gibbons-Lab/2021_microbiome_course_data): Nucleotide Salvage Pathway
Organism: an organism or community that the file does not name
95 reactions and 45 genes.
The model file names no subsystems; reactions are grouped by the subsystem or pathway that their identifiers have in BiGG, VMH, KEGG or MetaCyc, so a group may be only a fragment of its pathway.

reaction | equation | compartment | EC | gene rule | PMID
3NTD2pp: 3'-nucleotidase (UMP) (periplasm) | 3 UMP + H2O -> Phosphate + Uridine | periplasm | 3.1.3.6 | k141_11_64 | -
3NTD4pp: 3'-nucleotidase (CMP) (periplasm) | 3 CMP + H2O -> Cytidine + Phosphate | periplasm | 3.1.3.6 | k141_11_64 | -
3NTD7pp: 3'-nucleotidase (AMP) (periplasm) | 3 AMP + H2O -> Adenosine + Phosphate | periplasm | 3.1.3.6 | k141_11_64 | -
3NTD9pp: 3'-nucleotidase (GMP) (periplasm) | Guanosine 3 phosphate + H2O -> Guanosine + Phosphate | periplasm | 3.1.3.6 | k141_11_64 | -
ADK1: Adenylate kinase | AMP + ATP <-> 2 ADP | cytosol | 2.7.4.3 | k141_15_181 | -
ADK3: Adentylate kinase (GTP) | AMP + GTP <-> ADP + GDP | cytosol | 2.7.4.10, 2.7.4.4 | k141_12_463 or k141_15_181 | -
ADNCYC: Adenylate cyclase | ATP -> CAMP + Diphosphate | cytosol | 4.6.1.1 | k141_15_211 | -
PDE1: 3',5'-cyclic-nucleotide phosphodiesterase | CAMP + H2O -> AMP + H+ | cytosol | 3.1.4.17, 3.1.4.53 | k141_15_246 | -
ADNK1: Adenosine kinase | Adenosine + ATP -> ADP + AMP + H+ | cytosol | 2.7.1.20, 2.7.1.74 | k141_15_181 | -
AP4AS: Ap4A synthetase | 2 ATP + H+ -> P1,P4-Bis(5'-adenosyl) tetraphosphate + Diphosphate | cytosol | 2.7.7 | k141_15_218 | -
AP4AH: Ap4A hydrolase | P1,P4-Bis(5'-adenosyl) tetraphosphate + H2O -> 2 ADP + 2 H+ | cytosol | 3.6.1.41 | - | -
ATPHs: ATP amine hydrolysis (spontaneous) | ATP + H2O + H+ -> ITP + Ammonium | cytosol | 3.5.4.17, 3.5.4.18 | none (spontaneous) | -
ADK4: Adentylate kinase (ITP) | AMP + ITP <-> ADP + IDP | cytosol | - | k141_15_181 | -
NTPP9: Nucleoside triphosphate pyrophosphorylase (itp) | H2O + ITP -> H+ + IMP + Diphosphate | cytosol | 3.6.1.-, 3.6.1.8, 3.6.1.9 | k141_12_150 or k141_15_66 | -
CSND: Cytosine deaminase | Cytosine + H2O + H+ -> Ammonium + Uracil | cytosol | 3.5.4.1 | k141_12_426 | -
DURADx: Dihydrouracil dehydrogenase (NAD) | 5,6-dihydrouracil + NAD+ <-> H+ + NADH + Uracil | cytosol | 1.3.1.1 | k141_21_122 | -
UPPRT: Uracil phosphoribosyltransferase | 5-Phospho-alpha-D-ribose 1-diphosphate + Uracil -> Diphosphate + UMP | cytosol | 2.4.2.9 | k141_21_45 | -
NTD2: 5'-nucleotidase (UMP) | H2O + UMP -> Phosphate + Uridine | cytosol | 3.1.3.5 | k141_12_457 | -
UMPK: UMP kinase | ATP + UMP <-> ADP + UDP | cytosol | 2.7.4.14, 2.7.4.22, 2.7.4.4 | k141_12_106 or k141_12_74 or (k141_12_106 and k141_12_74) | -
CYTK1: Cytidylate kinase (CMP) | ATP + CMP <-> ADP + CDP | cytosol | 2.7.4.14, 2.7.4.25 | k141_12_106 | -
NDPK3: Nucleoside-diphosphate kinase (ATP:CDP) | ATP + CDP <-> ADP + CTP | cytosol | 2.7.4.6 | k141_15_181 | -
NTP5: Nucleoside-triphosphatase (CTP) | CTP + H2O -> CDP + H+ + Phosphate | cytosol | 3.6.1.15, 3.6.1.5 | k141_15_67 | -
PYK4: Pyruvate kinase(4) | CDP + H+ + Phosphoenolpyruvate -> CTP + Pyruvate | cytosol | 2.7.1.40 | k141_12_306 | -
NTPP4: Nucleoside triphosphate pyrophosphorylase (ctp) | CTP + H2O -> CMP + H+ + Diphosphate | cytosol | 3.6.1.65, 3.6.1.8, 3.6.1.9 | k141_12_150 | -
RNTR3: Ribonucleoside triphosphate reductase  CTP | CTP + Reduced thioredoxin -> DCTP + H2O + Oxidized thioredoxin | cytosol | 1.17.4.2 | k141_14_202 or k141_4_50 or (k141_14_201 and k141_14_202) | -
DCTPD: DCTP deaminase | DCTP + H2O + H+ -> DUTP + Ammonium | cytosol | 3.5.4.13 | k141_9_1 | -
DUTPDP: DUTP diphosphatase | DUTP + H2O -> DUMP + H+ + Diphosphate | cytosol | 3.6.1.-, 3.6.1.23, 3.6.1.9 | k141_12_150 or k141_14_67 or k141_15_66 or k141_19_17 | -
NTD1: 5'-nucleotidase (dUMP) | DUMP + H2O -> Deoxyuridine + Phosphate | cytosol | 3.1.3.5, 3.1.3.89 | k141_12_457 | -
TMDS: Thymidylate synthase | DUMP + 5,10-Methylenetetrahydrofolate -> 7,8-Dihydrofolate + DTMP | cytosol | 2.1.1.45 | k141_15_233 | -
DTMPK: DTMP kinase | ATP + DTMP <-> ADP + DTDP | cytosol | 2.7.4.12, 2.7.4.13, 2.7.4.9 | k141_15_4 | -
NDPK4: Nucleoside-diphosphate kinase (ATP:dTDP) | ATP + DTDP <-> ADP + DTTP | cytosol | 2.7.4.6 | k141_15_181 | -
NTPP7: Nucleoside triphosphate pyrophosphorylase (dttp) | DTTP + H2O -> DTMP + H+ + Diphosphate | cytosol | 3.6.1.19, 3.6.1.9 | k141_12_150 or k141_14_67 | -
NTD5: 5'-nucleotidase (dTMP) | DTMP + H2O -> Phosphate + Thymidine | cytosol | 3.1.3.35, 3.1.3.5, 3.1.3.89 | k141_12_457 | -
TMDK1: Thymidine kinase (ATP:thymidine) | ATP + Thymidine -> ADP + DTMP + H+ | cytosol | 2.7.1.145, 2.7.1.21 | k141_15_4 | -
TMDPP: Thymidine phosphorylase | Phosphate + Thymidine <-> 2-Deoxy-D-ribose 1-phosphate + Thymine | cytosol | 2.4.2.2, 2.4.2.4 | - | -
PUNP6: Purine-nucleoside phosphorylase (Deoxyinosine) | Deoxyinosine + Phosphate <-> 2-Deoxy-D-ribose 1-phosphate + Hypoxanthine | cytosol | 2.4.2.1, 2.4.2.4 | - | -
HXPRT: Hypoxanthine phosphoribosyltransferase (Hypoxanthine) | Hypoxanthine + 5-Phospho-alpha-D-ribose 1-diphosphate -> IMP + Diphosphate | cytosol | 2.4.2.8 | k141_15_253 | -
URIDK2r: Uridylate kinase (dUMP) | ATP + DUMP <-> ADP + DUDP | cytosol | 2.7.4.13, 2.7.4.4, 2.7.4.9 | k141_12_106 or k141_12_74 or k141_15_4 | -
NDPK6: Nucleoside-diphosphate kinase (ATP:dUDP) | ATP + DUDP <-> ADP + DUTP | cytosol | 2.7.4.6 | k141_15_181 | -
NDPK7: Nucleoside-diphosphate kinase (ATP:dCDP) | ATP + DCDP <-> ADP + DCTP | cytosol | 2.7.4.6 | k141_15_181 | -
NTPP3: Nucleoside triphosphate pyrophosphorylase (dctp) | DCTP + H2O -> DCMP + H+ + Diphosphate | cytosol | 3.6.1.12, 3.6.1.65, 3.6.1.9 | k141_12_150 or k141_14_67 | -
CYTK2: Cytidylate kinase (dCMP) | ATP + DCMP <-> ADP + DCDP | cytosol | 2.7.4.13, 2.7.4.14, 2.7.4.25 | k141_12_106 | -
RNTR3c: Ribonucleoside-triphosphate reductase (CTP) (flavodoxin) | CTP + Flavodoxin (reduced) - obsolete -> DCTP + Flavodoxin (oxidized) - obsolete + H2O | cytosol | - | k141_14_202 or (k141_14_201 and k141_14_202) | -
RNDR3: Ribonucleoside-diphosphate reductase (CDP) | CDP + Reduced thioredoxin -> DCDP + H2O + Oxidized thioredoxin | cytosol | 1.17.4.1 | k141_12_234 or k141_4_50 or (k141_12_232 and k141_12_234) | -
RNDR3b: Ribonucleoside-diphosphate reductase (CDP) (glutaredoxin) | CDP + Glutaredoxin (reduced) -> DCDP + Glutaredoxin (oxidized) + H2O | cytosol | - | k141_12_232 and k141_12_234 | -
DGUNC: Diguanylate cyclase | 2 GTP -> Cyclic diguanosine monophosphate + 2 Diphosphate | cytosol | - | k141_12_403 or k141_12_409 or k141_15_116 or k141_15_246 or k141_4_106 | -
GTPH1: GTP diphosphohydrolase | GTP + 2 H2O -> GMP + 2 H+ + 2 Phosphate | cytosol | 3.6.1.5 | k141_19_18 | -
GK1: Guanylate kinase (GMP:ATP) | ATP + GMP <-> ADP + GDP | cytosol | 2.7.4.8 | k141_12_463 | -
GTPHs: GTP amine hydrolysis (spontaneous) | GTP + H2O + H+ -> Ammonium + XTP | cytosol | - | none (spontaneous) | -
NTPP11: Nucleoside triphosphate pyrophosphorylase (xtp) | H2O + XTP -> H+ + Diphosphate + Xanthosine 5'-phosphate | cytosol | 3.6.1.-, 3.6.1.66 | k141_12_150 or k141_15_66 | -
GUACYC: Guanylate cyclase | GTP -> 3',5'-Cyclic GMP + Diphosphate | cytosol | 4.6.1.1, 4.6.1.2 | k141_12_409 or k141_15_246 or k141_4_106 | -
PDE4: 3',5'-cyclic-nucleotide phosphodiesterase | 3',5'-Cyclic GMP + H2O -> GMP + H+ | cytosol | 3.1.4.17, 3.1.4.35 | k141_15_246 or k141_4_106 | -
GUAD: Guanine deaminase | Guanine + H2O + H+ -> Ammonium + Xanthine | cytosol | 3.5.4.3 | k141_9_4 | -
PUNP7: Purine-nucleoside phosphorylase (Xanthosine) | Phosphate + Xanthosine <-> Alpha-D-Ribose 1-phosphate + Xanthine | cytosol | 2.4.2.-, 2.4.2.1 | - | -
PUNP1: Purine-nucleoside phosphorylase (Adenosine) | Adenosine + Phosphate <-> Adenine + Alpha-D-Ribose 1-phosphate | cytosol | 2.4.2.1 | k141_15_114 | -
ADPT: Adenine phosphoribosyltransferase | Adenine + 5-Phospho-alpha-D-ribose 1-diphosphate -> AMP + Diphosphate | cytosol | 2.4.2.7, 2.4.2.8 | k141_12_98 or k141_15_253 | -
XPPT: Xanthine phosphoribosyltransferase | 5-Phospho-alpha-D-ribose 1-diphosphate + Xanthine -> Diphosphate + Xanthosine 5'-phosphate | cytosol | 2.4.2.22, 2.4.2.8 | k141_12_278 or k141_15_253 | -
GUAPRT: Guanine phosphoribosyltransferase | Guanine + 5-Phospho-alpha-D-ribose 1-diphosphate -> GMP + Diphosphate | cytosol | 2.4.2.22, 2.4.2.7, 2.4.2.8 | k141_12_98 or k141_15_253 | -
INSH: Inosine hydrolase | H2O + Inosine -> Hypoxanthine + D-Ribose | cytosol | 3.2.2.1, 3.2.2.2, 3.2.2.8 | k141_12_485 or k141_22_8 or k141_6_1 | -
LDGUNPD: Linear diguanylate phosphodiesterase | 5-Phosphoguanylyl(3->5)guanosine + H2O -> 2 GMP + H+ | cytosol | - | k141_4_106 | -
NDPK1: Nucleoside-diphosphate kinase (ATP:GDP) | ATP + GDP <-> ADP + GTP | cytosol | 2.7.4.6 | k141_15_181 | -
NDPK2: Nucleoside-diphosphate kinase (ATP:UDP) | ATP + UDP <-> ADP + UTP | cytosol | 2.7.4.6 | k141_15_181 | -
NTPP8: Nucleoside triphosphate pyrophosphorylase (utp) | H2O + UTP -> H+ + Diphosphate + UMP | cytosol | 3.6.1.8, 3.6.1.9 | k141_12_150 or k141_15_66 | -
RNTR4: Ribonucleoside triphosphate reductase  UTP | Reduced thioredoxin + UTP -> DUTP + H2O + Oxidized thioredoxin | cytosol | 1.17.4.2 | k141_14_202 or k141_4_50 or (k141_14_201 and k141_14_202) | -
RNTR4c: Ribonucleoside-triphosphate reductase (UTP) (flavodoxin) | Flavodoxin (reduced) - obsolete + UTP -> DUTP + Flavodoxin (oxidized) - obsolete + H2O | cytosol | - | k141_14_202 or (k141_14_201 and k141_14_202) | -
NNATr: Nicotinate-nucleotide adenylyltransferase | ATP + H+ + Nicotinate D-ribonucleotide <-> Deamino-NAD+ + Diphosphate | cytosol | 2.7.7.1, 2.7.7.18 | k141_10_2 | -
NTD2pp: 5'-nucleotidase (UMP) | H2O + UMP -> Phosphate + Uridine | periplasm | 3.1.3.5 | k141_11_64 | -
NTD4pp: 5'-nucleotidase (CMP) | CMP + H2O -> Cytidine + Phosphate | periplasm | 3.1.3.5, 3.1.3.91 | k141_11_64 | -
NTD7pp: 5'-nucleotidase (AMP) | AMP + H2O -> Adenosine + Phosphate | periplasm | 3.1.3.5 | k141_11_64 | -
NTD9pp: 5'-nucleotidase (GMP) | GMP + H2O -> Guanosine + Phosphate | periplasm | 3.1.3.5 | k141_11_64 | -
NTP3: Nucleoside-triphosphatase (GTP) | GTP + H2O -> GDP + H+ + Phosphate | cytosol | 3.6.1.15, 3.6.1.5, 3.6.5.1, 3.6.5.2, 3.6.5.3, 3.6.5.4, 3.6.5.5, 3.6.5.6 | k141_12_470 or k141_14_96 or k141_15_191 or (k141_12_469 and k141_12_470) | -
NTPP2: Nucleoside triphosphate pyrophosphorylase (gtp) | GTP + H2O -> GMP + H+ + Diphosphate | cytosol | 3.6.1.-, 3.6.1.8, 3.6.1.9 | k141_12_150 or k141_12_234 or k141_14_214 or k141_15_66 | -
NTPP6: Nucleoside triphosphate pyrophosphorylase (atp) | ATP + H2O -> AMP + H+ + Diphosphate | cytosol | 3.6.1.8, 3.6.1.9 | k141_12_150 | -
PYK2: Pyruvate kinase(2) | H+ + Phosphoenolpyruvate + UDP -> Pyruvate + UTP | cytosol | 2.7.1.40 | k141_12_306 | -
PYK3: Pyruvate kinase(3) | GDP + H+ + Phosphoenolpyruvate -> GTP + Pyruvate | cytosol | 2.7.1.40 | k141_12_306 | -
RNDR1: Ribonucleoside-diphosphate reductase (ADP) | ADP + Reduced thioredoxin -> DADP + H2O + Oxidized thioredoxin | cytosol | 1.17.4.1 | k141_12_234 or k141_4_50 or (k141_12_232 and k141_12_234) | -
DADK: Deoxyadenylate kinase | ATP + DAMP <-> ADP + DADP | cytosol | 2.7.4.11, 2.7.4.13, 2.7.4.3 | k141_15_181 | -
NDPK8: Nucleoside-diphosphate kinase (ATP:dADP) | ATP + DADP <-> ADP + DATP | cytosol | 2.7.4.6 | k141_15_181 | -
DATPHs: DATP amine hydrolysis (spontaneous) | DATP + H2O + H+ -> DITP(4-) + Ammonium | cytosol | - | none (spontaneous) | -
NTPP10: Nucleoside triphosphate pyrophosphorylase (ditp) | DITP(4-) + H2O -> DIMP C10H12N4O7P + H+ + Diphosphate | cytosol | 3.6.1.-, 3.6.1.66 | k141_12_150 or k141_15_66 | -
NTD12: 5'-nucleotidase (dIMP) | DIMP C10H12N4O7P + H2O -> Deoxyinosine + Phosphate | cytosol | - | - | -
NTPP5: Nucleoside triphosphate pyrophosphorylase (datp) | DATP + H2O -> DAMP + H+ + Diphosphate | cytosol | 3.6.1.19, 3.6.1.9 | k141_12_150 | -
RNDR1b: Ribonucleoside-diphosphate reductase (ADP) (glutaredoxin) | ADP + Glutaredoxin (reduced) -> DADP + Glutaredoxin (oxidized) + H2O | cytosol | - | k141_12_232 and k141_12_234 | -
RNDR2: Ribonucleoside-diphosphate reductase (GDP) | GDP + Reduced thioredoxin -> DGDP + H2O + Oxidized thioredoxin | cytosol | 1.17.4.1 | k141_12_234 or k141_4_50 or (k141_12_232 and k141_12_234) | -
DGK1: Deoxyguanylate kinase (dGMP:ATP) | ATP + DGMP <-> ADP + DGDP | cytosol | 2.7.4.12, 2.7.4.13, 2.7.4.8 | k141_12_463 | -
NDPK5: Nucleoside-diphosphate kinase (ATP:dGDP) | ATP + DGDP <-> ADP + DGTP | cytosol | 2.7.4.6 | k141_15_181 | -
NTPP1: Nucleoside triphosphate pyrophosphorylase (dgtp) | DGTP + H2O -> DGMP + H+ + Diphosphate | cytosol | 3.6.1.-, 3.6.1.19, 3.6.1.9 | k141_12_150 or k141_14_214 or k141_15_66 | -
RNDR2b: Ribonucleoside-diphosphate reductase (GDP) (glutaredoxin) | GDP + Glutaredoxin (reduced) -> DGDP + Glutaredoxin (oxidized) + H2O | cytosol | - | k141_12_232 and k141_12_234 | -
RNDR4: Ribonucleoside-diphosphate reductase (UDP) | Reduced thioredoxin + UDP -> DUDP + H2O + Oxidized thioredoxin | cytosol | 1.17.4.1 | k141_12_150 or k141_12_234 or k141_4_50 or (k141_12_232 and k141_12_234) | -
RNDR4b: Ribonucleoside-diphosphate reductase (UDP) (glutaredoxin) | Glutaredoxin (reduced) + UDP -> DUDP + Glutaredoxin (oxidized) + H2O | cytosol | - | k141_12_232 and k141_12_234 | -
RNTR1: Ribonucleoside triphosphate reductase  ATP | ATP + Reduced thioredoxin -> DATP + H2O + Oxidized thioredoxin | cytosol | 1.17.4.2 | k141_14_202 or k141_4_50 or (k141_14_201 and k141_14_202) | -
RNTR1c: Ribonucleoside-triphosphate reductase (ATP) (flavodoxin) | ATP + Flavodoxin (reduced) - obsolete -> DATP + Flavodoxin (oxidized) - obsolete + H2O | cytosol | - | k141_14_202 or (k141_14_201 and k141_14_202) | -
RNTR2: Ribonucleoside triphosphate reductase  GTP | GTP + Reduced thioredoxin -> DGTP + H2O + Oxidized thioredoxin | cytosol | 1.17.4.2 | k141_14_202 or k141_4_50 or (k141_14_201 and k141_14_202) | -
RNTR2c: Ribonucleoside-triphosphate reductase (GTP) (flavodoxin) | Flavodoxin (reduced) - obsolete + GTP -> DGTP + Flavodoxin (oxidized) - obsolete + H2O | cytosol | - | k141_14_202 or (k141_14_201 and k141_14_202) | -
XTSNH: Xanthosine hydrolase | H2O + Xanthosine -> D-Ribose + Xanthine | cytosol | 3.2.2.1 | k141_12_485 or k141_6_1 | -